Cardiolipin Biosynthesis CL(10:0/14:0/16:1(9Z)/20:1(13Z)) (SMP0003319, PW004117)

Organism: Saccharomyces cerevisiae
Category: Metabolite Pathway / Metabolic

Summary
The biosynthesis of cardiolipin (CL) begins in the endoplasmic reticulum. Glycerone phosphate interacts with an NADPH resulting in the release of NADP and glycerol 3-phosphate. Glycerol 3-phosphate reacts with glycerol-3-phosphate O-acyltransferase resulting in the release of 1-acyl-sn-glycerol 3-phosphate (lysophosphatidic acid or LysoPA). The resulting compound reacts with an acyl-CoA via lysophosphatidate acyltransferase, resulting in the release of a phosphatidic acid (PA or 1,2-diacyl-sn-glycerol 3-phosphate). Phosphatidic acid is transported to the mitochondrial outer membrane. Once in, it gets transported into the mitochondrial inner membrane. The phosphatidic acid reacts with cytidine triphosphate through a phosphatidate cytidyltransferase resulting in the release of a CDP-diacylglycerol (CDP-DG). The resulting compound reacts with a glycerol 3-phosphate through a CDP-diacylglycerol-glycerol-3-phosphate 3-phosphatidyltransferase resulting in the release of cytidine monophosphate and phosphatidylglycerophosphate (PGP). PGP reacts with phosphatidylglycerophosphatase GEP4 resulting in the release of phosphatidylglycerol (PG). PG reacts with a CDP-DG through a cardiolipin synthase resulting in the release of CL and cytidine monophosphate. Cardiolipin remodelling begins with the removal of an acyl chain to form 1-monolysocardiolipin (1-MLCL) via the lipase Cld1p. This is followed by the enzyme Taz1p transferring an acyl chain from a phospholipid (e.g. phosphatidylcholine) to reform cardiolipin.

Reactions and transport
1. Hydrogen Ion + Glycerone phosphate + NADPH => NADP + Glycerol 3-phosphate
2. (2E)-Hexadecenoyl-CoA + Glycerol 3-phosphate => Coenzyme A + 1-palmitoylglycerol 3-phosphate; enzyme: Glycerol-3-phosphate O-acyltransferase (GPT2, SCT1)
3. Palmityl-CoA + 1-palmitoylglycerol 3-phosphate => Coenzyme A + PA(10:0/14:0); enzyme: oleoyl-CoA: lysophosphatidate acyltransferase (LOA1, ALE1, TGL4, SLC1, TGL5)
4. Transport: PA(10:0/14:0) [Mitochondrial Outer Membrane] => PA(10:0/14:0) [Inner Membrane]; transporter: Ups1/Mdm35p heterodimer (UPS1, MDM35)
5. Transport: PA(10:0/14:0) [Endoplasmic Reticulum] => PA(10:0/14:0) [Mitochondrial Outer Membrane]; transporter: ERMES COMPLEX (MMM1, MDM12, MDM10, MDM34)
6. PA(10:0/14:0) + Cytidine triphosphate + Hydrogen Ion => CDP-DG(10:0/14:0) + Pyrophosphate; enzyme: Phosphatidate cytidylyltransferase (CDS1, TAM41); EC 2.7.7.41
7. CDP-DG(10:0/14:0) + Glycerol 3-phosphate => Cytidine monophosphate + PGP(16:0/16:0) + Hydrogen Ion; enzyme: CDP-diacylglycerol--glycerol-3-phosphate 3-phosphatidyltransferase (PGS1); EC 2.7.8.5
8. Water + PGP(16:0/16:0) => PG(16:0/16:0) + Phosphate; enzyme: Phosphatidylglycerophosphatase GEP4, mitochondrial (GEP4); EC 3.1.3.27
9. PG(16:0/16:0) + CDP-DG(16:1(9Z)/20:1(13Z)) => Cytidine monophosphate + Hydrogen Ion + CL(10:0/14:0/16:1(9Z)/20:1(13Z)); enzyme: Cardiolipin synthase (CMP-forming) (CRD1); EC 2.7.8.41
10. CL(10:0/14:0/16:1(9Z)/20:1(13Z)) => CL(10:0/14:0/16:1(9Z)/20:1(13Z)) (the change is not specified)
11. CL(10:0/14:0/16:1(9Z)/20:1(13Z)) => 1-MLCL(0:0/10:0/14:0/16:1(9Z)); enzyme: lipase Cldp1 (CENPK1137D_3078)
12. 1-MLCL(0:0/10:0/14:0/16:1(9Z)) => 2-MLCL(10:0/14:0/16:1(9Z)/0:0)
13. 2-MLCL(10:0/14:0/16:1(9Z)/0:0) => 2-MLCL(10:0/14:0/16:1(9Z)/0:0) (the change is not specified)
14. 2-MLCL(10:0/14:0/16:1(9Z)/0:0) => CL(10:0/14:0/16:1(9Z)/20:1(13Z)); enzyme: transacylase Taz1p (CENPK1137D_1833)

Proteins
Glycerol-3-phosphate O-acyltransferase 2 (GPT2, P36148); Glycerol-3-phosphate O-acyltransferase 1 (SCT1, P32784); acyl-CoA:lyso-phospholipid acyltransferase (ALE1, Q08548); Probable 1-acyl-sn-glycerol-3-phosphate acyltransferase (SLC1, P33333); Lipase 4 (TGL4, P36165); Lysophosphatidic acid:oleoyl-CoA acyltransferase 1 (LOA1, Q06508); Lipase 5 (TGL5, Q12043); CDP-diacylglycerol--glycerol-3-phosphate 3-phosphatidyltransferase (PGS1, P25578); Phosphatidate cytidylyltransferase, mitochondrial (TAM41, P53230); Phosphatidylglycerophosphatase GEP4, mitochondrial (GEP4, P38812); Protein UPS1, mitochondrial (UPS1, Q05776); Mitochondrial distribution and morphology protein 34 (MDM34, P53083); Phosphatidate cytidylyltransferase (CDS1, P38221); Mitochondrial distribution and morphology protein 35 (MDM35, O60200); Maintenance of mitochondrial morphology protein 1 (MMM1, P41800); Mitochondrial distribution and morphology protein 10 (MDM10, P18409); Mitochondrial distribution and morphology protein 12 (MDM12, Q92328); Cardiolipin synthase (CMP-forming) (CRD1, Q07560); lipase Cldp1 (CENPK1137D_3078, N1P9W4); transacylase Taz1p (CENPK1137D_1833, N1NWI7)

Metabolites
(2E)-Hexadecenoyl-CoA; 1-MLCL(0:0/10:0/14:0/16:1(9Z)); 1-palmitoylglycerol 3-phosphate; 2-MLCL(10:0/14:0/16:1(9Z)/0:0); CDP-DG(10:0/14:0); CDP-DG(16:1(9Z)/20:1(13Z)); CL(10:0/14:0/16:1(9Z)/20:1(13Z)); Coenzyme A; Cytidine monophosphate; Cytidine triphosphate; Glycerol 3-phosphate; Glycerone phosphate; Hydrogen Ion; NADP; NADPH; PA(10:0/14:0); PG(16:0/16:0); PGP(16:0/16:0); Palmityl-CoA; Phosphate; Pyrophosphate; Water

References
PMID 8196651, PMID 7961476, PMID 15210723, PMID 7476212, PMID 8789261, PMID 9169874, PMID 11544256, PMID 8196765, PMID 24374639, PMID 7608137, PMID 1332308, PMID 8972579, PMID 8203164